model_updatedBiggDatabase (BioSystemsUM/bit-analysis): Reactions with no subsystem (part 4 of 12)
Organism: an organism or community that the file does not name
1500 reactions and 1004 genes.

374. 3hcmrs7ecoa c⇌h2o c+tde2coa c (RECOAH21__cytop)
   R 3hcmrs7ecoa c (R)-3-hydroxy-cis-myristol-7-eoyl-CoA <-> tde2coa c Trans cis tetradeca 2 7 dienoyl CoA + h2o c H2O H2O  (cytosol)
   Genes: NP_214644

375. h c+nadph c+11m3odACP c⇌nadp c+11m3hdACP c (11M3ODO__cytop)
   h c H+ + nadph c Nicotinamide adenine dinucleotide phosphate - reduced + 11m3odACP c 11-methyl-3-oxo-dodecanoyl-ACP <-> nadp c Nicotinamide adenine dinucleotide phosphate + 11m3hdACP c 11-methyl-3-hydroxy-dodecanoyl-ACP  (cytosol)
   Genes: NP_215279 or NP_216457 or NP_217373 or NP_215442 or NP_218047 or NP_215201 or NP_218076 or NP_218066 or YP_177905 or NP_215283 or NP_217266 or NP_216518

376. mlthf c+nadp c⇌methf c+nadph c (MTHFD__cytop), EC 1.5.1.5
   nadp c Nicotinamide adenine dinucleotide phosphate + mlthf c 5,10-Methylenetetrahydrofolate <-> nadph c Nicotinamide adenine dinucleotide phosphate - reduced + methf c 5,10-Methenyltetrahydrofolate  (cytosol)
   Genes: NP_217873

377. h2o c+methf c⇌10fthf c+h c (MTHFC__cytop), EC 3.5.4.9, 1.5.1.15
   h2o c H2O H2O + methf c 5,10-Methenyltetrahydrofolate <-> h c H+ + 10fthf c 10-Formyltetrahydrofolate  (cytosol)
   Genes: NP_217873

378. 10fthf c+mettrna c→fmettrna c+h c+thf c (FMETTRS__cytop), EC 2.1.2.9
   mettrna c L-Methionyl-tRNA (Met) + 10fthf c 10-Formyltetrahydrofolate -> h c H+ + thf c 5,6,7,8-Tetrahydrofolate + fmettrna c N-Formylmethionyl-tRNA  (cytosol)
   Genes: NP_215922

379. dhf c+h c+nadph c→nadp c+thf c (DHFR_copy2__cytop), EC 1.5.1.3
   h c H+ + nadph c Nicotinamide adenine dinucleotide phosphate - reduced + dhf c 7,8-Dihydrofolate -> nadp c Nicotinamide adenine dinucleotide phosphate + thf c 5,6,7,8-Tetrahydrofolate  (cytosol)
   Genes: NP_217187

380. 3ohcoa c+h c+nadph c⇌nadp c+R 3hhcoa c (RHACOAR60__cytop), EC 1.1.1.36
   h c H+ + nadph c Nicotinamide adenine dinucleotide phosphate - reduced + 3ohcoa c 3-Oxohexanoyl-CoA <-> nadp c Nicotinamide adenine dinucleotide phosphate + R 3hhcoa c (R)-Hydroxyhexanoyl-CoA  (cytosol)
   Genes: NP_216457 or NP_217373 or NP_218047 or NP_215201 or NP_218076 or NP_218066 or YP_177905 or NP_215283 or NP_214662 or NP_217266 or NP_216518

381. 3hhcoa c⇌h2o c+hx2coa c (RECOAH2__cytop)
   R 3hhcoa c (R)-Hydroxyhexanoyl-CoA <-> hx2coa c Trans-Hex-2-enoyl-CoA + h2o c H2O H2O  (cytosol)
   Genes: NP_214644

382. h c+nadph c+8m3odACP c⇌nadp c+8m3hdACP c (8M3OAO__cytop)
   h c H+ + nadph c Nicotinamide adenine dinucleotide phosphate - reduced + 8m3odACP c 8-methyl-3-oxo-decanoyl-ACP <-> nadp c Nicotinamide adenine dinucleotide phosphate + 8m3hdACP c 8-methyl-3-hydroxy-decanoyl-ACP  (cytosol)
   Genes: NP_215279 or NP_216457 or NP_217373 or NP_215442 or NP_218047 or NP_215201 or NP_218076 or NP_218066 or YP_177905 or NP_215283 or NP_217266 or NP_216518

383. nadp c+2.0msh c⇌h c+nadph c+mssg c (MYCTR__cytop)
   nadp c Nicotinamide adenine dinucleotide phosphate + 2 msh c Mycothiol (reduced) <-> h c H+ + nadph c Nicotinamide adenine dinucleotide phosphate - reduced + mssg c Mycothiol (oxidized - dimer)  (cytosol)
   Genes: YP_177910

384. 33.0h c+12.0malACP c+24.0nadph c+hexc c→11.0ACP c+12.0co2 c+13.0h2o c+24.0nadp c+meroacidACP c (MYCSacp50__cytop)
   33 h c H+ + 24 nadph c Nicotinamide adenine dinucleotide phosphate - reduced + 12 malACP c Malonyl-[acyl-carrier protein] + hexc c Hexacosanoate n C260 C26H51O2 -> 12 co2 c CO2 CO2 + 11 ACP c Acyl carrier protein + 24 nadp c Nicotinamide adenine dinucleotide phosphate + meroacidACP c Alpha meroacid ACP + 13 h2o c H2O H2O  (cytosol)
   Genes: NP_215999 and NP_216761 and NP_216762

385. amet c+meroacidACP c→ahcys c+h c+meroacidcyc1ACP c (MYC1CYC1__cytop)
   meroacidACP c Alpha meroacid ACP + amet c S-Adenosyl-L-methionine -> ahcys c S-Adenosyl-L-homocysteine + h c H+ + meroacidcyc1ACP c Cyclopropanated alpha meroacid ACP (1 cyclopropane ring)  (cytosol)
   Genes: YP_177730

386. 2dhp c+h c+nadph c→nadp c+pant R c (DPR__cytop), EC 1.1.1.169
   h c H+ + nadph c Nicotinamide adenine dinucleotide phosphate - reduced + 2dhp c 2-Dehydropantoate -> nadp c Nicotinamide adenine dinucleotide phosphate + pant R c (R)-Pantoate  (cytosol)
   Genes: NP_217089

387. h c+nadph c+3opnonacoa c⇌nadp c+R 3hpnonacoa c (RHACOARP90__cytop)
   h c H+ + nadph c Nicotinamide adenine dinucleotide phosphate - reduced + 3opnonacoa c 3 Oxophenylnonanoyl CoA <-> nadp c Nicotinamide adenine dinucleotide phosphate + R 3hpnonacoa c 3 Hydroxyphenylnonanoyl CoA  (cytosol)
   Genes: NP_216457 or NP_217373 or NP_218047 or NP_215201 or NP_218076 or NP_218066 or YP_177905 or NP_215283 or NP_214662 or NP_217266 or NP_216518

388. 3hpnonacoa c⇌h2o c+pnona2coa c (RECOAH12__cytop)
   R 3hpnonacoa c 3 Hydroxyphenylnonanoyl CoA <-> h2o c H2O H2O + pnona2coa c Phenyl nona 2 enoyl CoA  (cytosol)
   Genes: NP_214644

389. nadp c+retinol 9 cis c⇌h c+nadph c+retinal cis 9 c (RDH2a__cytop)
   nadp c Nicotinamide adenine dinucleotide phosphate + retinol 9 cis c 9-cis-retinol <-> retinal cis 9 c Cis-9-retinal + h c H+ + nadph c Nicotinamide adenine dinucleotide phosphate - reduced  (cytosol)
   Genes: NP_214817 or NP_216381 or NP_215761 or NP_214953 or NP_216779 or NP_214582

390. h c+hdca c+nadph c+o2 c→h2o c+nadp c+whhdca c (FAH3__cytop)
   h c H+ + nadph c Nicotinamide adenine dinucleotide phosphate - reduced + hdca c Hexadecanoate (n-C16:0) + o2 c O2 O2 -> nadp c Nicotinamide adenine dinucleotide phosphate + whhdca c Omega hydroxy hexadecanoate (n-C16:0) + h2o c H2O H2O  (cytosol)
   Genes: YP_177807 or NP_214650

391. nadp c+ser L c⇌2amsa c+h c+nadph c (LSERDHr__cytop), EC 1.1.1.276
   nadp c Nicotinamide adenine dinucleotide phosphate + ser L c L-Serine <-> h c H+ + nadph c Nicotinamide adenine dinucleotide phosphate - reduced + 2amsa c 2-Aminomalonate semialdehyde  (cytosol)
   Genes: NP_215279 or NP_217025 or NP_216060 or NP_214998

392. nadp c+ser D c⇌2amsa c+h c+nadph c (DSERDHr__cytop)
   nadp c Nicotinamide adenine dinucleotide phosphate + ser D c D-Serine <-> h c H+ + nadph c Nicotinamide adenine dinucleotide phosphate - reduced + 2amsa c 2-Aminomalonate semialdehyde  (cytosol)
   Genes: NP_217025 or NP_216060 or NP_214998

393. ddcaACP c+2.0h c+malACP c+nadph c→3hmrsACP c+ACP c+co2 c+nadp c (KAS16__cytop)
   2 h c H+ + nadph c Nicotinamide adenine dinucleotide phosphate - reduced + malACP c Malonyl-[acyl-carrier protein] + ddcaACP c Dodecanoyl-ACP (n-C12:0ACP) -> co2 c CO2 CO2 + ACP c Acyl carrier protein + nadp c Nicotinamide adenine dinucleotide phosphate + 3hmrsACP c (R)-3-Hydroxytetradecanoyl-[acyl-carrier protein]  (cytosol)
   Genes: NP_215279 or NP_217373 or NP_217601 or NP_215442 or NP_218047 or NP_215201 or YP_177905 or NP_215283 or NP_217573 or NP_216457 or NP_218065 or NP_218076 or NP_218066 or NP_215761 or NP_217266 or NP_216518

394. 3omrsACP c+h c+nadph c⇌3hmrsACP c+nadp c (3OAR140__cytop), EC 1.1.1.100, 2.3.1.86, 2.3.1.85
   h c H+ + nadph c Nicotinamide adenine dinucleotide phosphate - reduced + 3omrsACP c 3-Oxotetradecanoyl-[acyl-carrier protein] <-> nadp c Nicotinamide adenine dinucleotide phosphate + 3hmrsACP c (R)-3-Hydroxytetradecanoyl-[acyl-carrier protein]  (cytosol)
   Genes: NP_215279 or NP_217373 or NP_215442 or NP_218047 or NP_216060 or NP_215201 or YP_177905 or NP_215283 or NP_217573 or NP_214998 or NP_216457 or NP_215366 or NP_216381 or NP_218065 or NP_218076 or NP_218066 or NP_215566 or NP_215761 or NP_214662 or NP_217266 or NP_216518

395. h c+nadph c+xyl D c←nadp c+xylt c (XYLR__cytop), EC 1.1.1.21, 1.1.1.307
   nadp c Nicotinamide adenine dinucleotide phosphate + xylt c Xylitol C5H12O5 -> h c H+ + nadph c Nicotinamide adenine dinucleotide phosphate - reduced + xyl D c D-Xylose  (cytosol)
   Genes: NP_217487

396. ddcaACP c+h c+malACP c→3omrsACP c+ACP c+co2 c (3OAS140__cytop), EC 2.3.1.86
   h c H+ + malACP c Malonyl-[acyl-carrier protein] + ddcaACP c Dodecanoyl-ACP (n-C12:0ACP) -> co2 c CO2 CO2 + ACP c Acyl carrier protein + 3omrsACP c 3-Oxotetradecanoyl-[acyl-carrier protein]  (cytosol)
   Genes: NP_215696

397. co2 c+h2o c⇌h c+hco3 c (HCO3E__cytop), EC 4.2.1.1
   co2 c CO2 CO2 + h2o c H2O H2O <-> h c H+ + hco3 c Bicarbonate  (cytosol)
   Genes: NP_218105 or NP_217790 or NP_215800

398. 25drapp c+h c+h2o c→5apru c+nh4 c (DHPPDA2__cytop), EC 3.5.4.26
   h c H+ + 25drapp c 2,5-Diamino-6-(ribosylamino)-4-(3H)-pyrimidinone 5'-phosphate + h2o c H2O H2O -> 5apru c 5-Amino-6-(5'-phosphoribosylamino)uracil + nh4 c Ammonium  (cytosol)
   Genes: NP_217187 or NP_215925

399. 5apru c+h c+nadph c→5aprbu c+nadp c (APRAUR__cytop), EC 1.1.1.193
   h c H+ + nadph c Nicotinamide adenine dinucleotide phosphate - reduced + 5apru c 5-Amino-6-(5'-phosphoribosylamino)uracil -> nadp c Nicotinamide adenine dinucleotide phosphate + 5aprbu c 5-Amino-6-(5'-phosphoribitylamino)uracil  (cytosol)
   Genes: NP_217187 or NP_215925

400. nadp c+3hocACP c⇌h c+nadph c+3oxocACP c (3OAR80_2__cytop)
   nadp c Nicotinamide adenine dinucleotide phosphate + 3hocACP c R-3-Hydroxyoctanoyl-acyl-carrier protein <-> h c H+ + nadph c Nicotinamide adenine dinucleotide phosphate - reduced + 3oxocACP c 3-oxooctanoyl-acp  (cytosol)
   Genes: NP_215279 or NP_216457 or NP_217373 or NP_215442 or NP_218047 or NP_215201 or NP_218076 or NP_218066 or YP_177905 or NP_215283 or NP_217266 or NP_216518

401. h c+nadph c+3oxocdacp c→nadp c+3hocdacp c (HODR8__cytop)
   h c H+ + nadph c Nicotinamide adenine dinucleotide phosphate - reduced + 3oxocdacp c 3 Oxooctadecanoyl acp -> nadp c Nicotinamide adenine dinucleotide phosphate + 3hocdacp c 3R 3 Hydroxyoctadecanoyl acyl carrier protein  (cytosol)
   Genes: NP_215279 or NP_217373 or NP_215442 or NP_218047 or NP_215201 or YP_177905 or NP_215283 or NP_216457 or NP_218065 or NP_218076 or NP_218066 or NP_214662 or NP_217266

402. glyald c+h c+nadph c⇌glyc c+nadp c (ALCD19y__cytop), EC 1.1.1.72, 1.1.1.2, 1.1.1.21, 1.1.1.372
   h c H+ + nadph c Nicotinamide adenine dinucleotide phosphate - reduced + glyald c D-Glyceraldehyde <-> glyc c Glycerol + nadp c Nicotinamide adenine dinucleotide phosphate  (cytosol)
   Genes: NP_217561 or NP_217487

403. atp c+glyc c→adp c+glyc3p c+h c (GLYK__cytop), EC 2.7.1.30
   glyc c Glycerol + atp c ATP C10H12N5O13P3 -> adp c ADP C10H12N5O10P2 + h c H+ + glyc3p c Glycerol 3-phosphate  (cytosol)
   Genes: NP_218213

404. glyc3p c+mstrACP c→ACP c+1msg3p c (G3PAT190__cytop)
   glyc3p c Glycerol 3-phosphate + mstrACP c 10methyl stearyoyl-ACP -> ACP c Acyl carrier protein + 1msg3p c 1-Acyl-sn-glycerol 3-phosphate (branched C19:0)  (cytosol)
   Genes: NP_216998 or NP_216067

405. glyc3p c+h2o c→glyc c+pi c (G3PT__cytop), EC 3.1.3.2, 3.1.3.21
   glyc3p c Glycerol 3-phosphate + h2o c H2O H2O -> pi c Phosphate + glyc c Glycerol  (cytosol)
   Genes: NP_216208

406. glyc c+nadp c→dha c+h c+nadph c (GLYCDy__cytop), EC 1.1.1.156
   glyc c Glycerol + nadp c Nicotinamide adenine dinucleotide phosphate -> h c H+ + nadph c Nicotinamide adenine dinucleotide phosphate - reduced + dha c Dihydroxyacetone  (cytosol)
   Genes: NP_217487

407. h c+nadph c+q8 c→nadp c+q8h2 c (NADPHQR2__cytop)
   h c H+ + nadph c Nicotinamide adenine dinucleotide phosphate - reduced + q8 c Ubiquinone-8 -> nadp c Nicotinamide adenine dinucleotide phosphate + q8h2 c Ubiquinol-8  (cytosol)
   Genes: NP_215970

408. nadp c+retinol c⇌h c+nadph c+retinal c (RDH1a__cytop), EC 1.1.1.300
   retinol c All-trans-Retinol + nadp c Nicotinamide adenine dinucleotide phosphate <-> h c H+ + nadph c Nicotinamide adenine dinucleotide phosphate - reduced + retinal c All-trans-Retinal  (cytosol)
   Genes: NP_214817 or NP_216381 or NP_215761 or NP_214953 or NP_216779 or NP_214582

409. 29.0h c+5.0malcoa c+5.0mmcoa S c+20.0nadph c+hexcoa c→10.0co2 c+11.0coa c+8.0h2o c+20.0nadp c+pmtri c (PKS121__cytop)
   hexcoa c Hexacosanoyl-CoA + 29 h c H+ + 20 nadph c Nicotinamide adenine dinucleotide phosphate - reduced + 5 mmcoa S c (S)-Methylmalonyl-CoA + 5 malcoa c Malonyl CoA C24H33N7O19P3S -> 10 co2 c CO2 CO2 + 20 nadp c Nicotinamide adenine dinucleotide phosphate + pmtri c PENTA-METHYL-TRICONTANOYL + 8 h2o c H2O H2O + 11 coa c Coenzyme A  (cytosol)
   Genes: NP_216564

410. coa c+fad c+nad c+hepdcoa c→accoa c+fadh2 c+nadh c+pentdcoa c (FAD_21__cytop)
   hepdcoa c Heptadecanoyl-CoA + fad c Flavin adenine dinucleotide oxidized + nad c Nicotinamide adenine dinucleotide + coa c Coenzyme A -> accoa c Acetyl-CoA + nadh c Nicotinamide adenine dinucleotide - reduced + pentdcoa c Pentadecanoyl-CoA + fadh2 c Flavin adenine dinucleotide reduced  (cytosol)
   Genes: NP_214982 and NP_218063 and NP_218080

411. lac L c+nad c⇌h c+nadh c+pyr c (LDH_L__cytop), EC 1.1.1.27
   nad c Nicotinamide adenine dinucleotide + lac L c L-Lactate <-> h c H+ + nadh c Nicotinamide adenine dinucleotide - reduced + pyr c Pyruvate  (cytosol)
   Genes: NP_215208

412. 2.0h c+3.0nadph c+3.0o2 c+lanost c→for c+4.0h2o c+3.0nadp c+44mctr c (LNS14DM__cytop)
   lanost_c_Lanosterol C30H50O + 2 h c H+ + 3 nadph c Nicotinamide adenine dinucleotide phosphate - reduced + 3 o2 c O2 O2 -> for c Formate + 3 nadp c Nicotinamide adenine dinucleotide phosphate + 44mctr_c_4 4 dimethylcholesta 8 14 24 trienol C29H46O + 4 h2o c H2O H2O  (cytosol)
   Genes: NP_215278

413. for c+h c⇌co2 c+h2 c (FHL__cytop)
   for c Formate + h c H+ -> co2 c CO2 CO2 + h2 c Hydrogen  (cytosol)
   Genes: NP_214598 Closed in the default model.

414. forcoa c+oxa c⇌for c+oxalcoa c (FORCT__cytop), EC 2.8.3.16
   oxa c Oxalate + forcoa c Formyl-CoA(4-) <-> for c Formate + oxalcoa c Oxalyl-CoA  (cytosol)
   Genes: NP_217789

415. h c+oxalcoa c→co2 c+forcoa c (OXCDC__cytop), EC 4.1.1.8
   h c H+ + oxalcoa c Oxalyl-CoA -> co2 c CO2 CO2 + forcoa c Formyl-CoA(4-)  (cytosol)
   Genes: NP_214632

416. forcoa c+h2o c→coa c+for c+h c (FCOAH2__cytop), EC 3.1.2.10
   forcoa c Formyl-CoA(4-) + h2o c H2O H2O -> for c Formate + h c H+ + coa c Coenzyme A  (cytosol)
   Genes: NP_216134 or NP_214612 or NP_217121

417. coa c+fad c+nad c+ptcoa c→accoa c+fadh2 c+nadh c+ppcoa c (FAD_27__cytop)
   fad c Flavin adenine dinucleotide oxidized + nad c Nicotinamide adenine dinucleotide + ptcoa c Pentanoyl-CoA + coa c Coenzyme A -> accoa c Acetyl-CoA + nadh c Nicotinamide adenine dinucleotide - reduced + fadh2 c Flavin adenine dinucleotide reduced + ppcoa c Propanoyl-CoA  (cytosol)
   Genes: NP_214982 and NP_218063 and NP_218080

418. 5.0h c+3.0nadh c+no2 c→2.0h2o c+3.0nad c+nh4 c (NTRIR2x__cytop), EC 1.7.1.15, 1.7.1.4
   5 h c H+ + 3 nadh c Nicotinamide adenine dinucleotide - reduced + no2 c Nitrite -> 3 nad c Nicotinamide adenine dinucleotide + 2 h2o c H2O H2O + nh4 c Ammonium  (cytosol)
   Genes: NP_214767 and NP_214766

419. nad c+thr L c→2aobut c+h c+nadh c (THRD__cytop), EC 1.1.1.103
   thr L c L-Threonine + nad c Nicotinamide adenine dinucleotide -> h c H+ + nadh c Nicotinamide adenine dinucleotide - reduced + 2aobut c L-2-Amino-3-oxobutanoate  (cytosol)
   Genes: NP_216775

420. h c+nadph c+17m3ohdACP c→nadp c+17m3hdACP c (17M3OHO__cytop)
   h c H+ + nadph c Nicotinamide adenine dinucleotide phosphate - reduced + 17m3ohdACP c 17-methyl-3-oxo-hexa-decanoyl-ACP -> nadp c Nicotinamide adenine dinucleotide phosphate + 17m3hdACP c 17-methyl-3-hydroxy-hexa-decanoyl-ACP  (cytosol)
   Genes: NP_215279 or NP_216457 or NP_217373 or NP_215442 or NP_218047 or NP_215201 or NP_218076 or NP_218066 or YP_177905 or NP_215283 or NP_217266 or NP_216518

421. 3oddcoa c+h c+nadph c⇌nadp c+R 3hddcoa c (RHACOAR120__cytop)
   h c H+ + nadph c Nicotinamide adenine dinucleotide phosphate - reduced + 3oddcoa c 3-Oxododecanoyl-CoA <-> nadp c Nicotinamide adenine dinucleotide phosphate + R 3hddcoa c (R)-3-Hydroxydodecanoyl-CoA  (cytosol)
   Genes: NP_216457 or NP_217373 or NP_218047 or NP_215201 or NP_218076 or NP_218066 or YP_177905 or NP_215283 or NP_214662 or NP_217266 or NP_216518

422. 3hddcoa c⇌dd2coa c+h2o c (RECOAH5__cytop)
   R 3hddcoa c (R)-3-Hydroxydodecanoyl-CoA <-> dd2coa c Trans-Dodec-2-enoyl-CoA + h2o c H2O H2O  (cytosol)
   Genes: NP_214644

423. h c+nadph c+3ohd58coa c⇌nadp c+R 3htd58coa c (RHACOAR142__cytop)
   h c H+ + nadph c Nicotinamide adenine dinucleotide phosphate - reduced + 3ohd58coa c 3 oxo 5Z 8Z tetradec dienyl CoA <-> R 3htd58coa c 3 hydroxy 5Z 8Z tetradecedienyl CoA + nadp c Nicotinamide adenine dinucleotide phosphate  (cytosol)
   Genes: NP_216457 or NP_217373 or NP_218047 or NP_215201 or NP_218076 or NP_218066 or YP_177905 or NP_215283 or NP_214662 or NP_217266 or NP_216518

424. 3htd58coa c⇌h2o c+td58 2 coa c (RECOAH24__cytop)
   R 3htd58coa c 3 hydroxy 5Z 8Z tetradecedienyl CoA <-> td58 2 coa c Trans cis cis tetradec 2 5 8 trienoyl CoA + h2o c H2O H2O  (cytosol)
   Genes: NP_214644

425. h c+nadph c+9m3odACP c⇌nadp c+9m3hdACP c (9M3OXPA__cytop)
   h c H+ + nadph c Nicotinamide adenine dinucleotide phosphate - reduced + 9m3odACP c 9-methyl-3-oxo-decanoyl-ACP <-> 9m3hdACP c 9-methyl-3-hydroxy-decanoyl-ACP + nadp c Nicotinamide adenine dinucleotide phosphate  (cytosol)
   Genes: NP_215279 or NP_216457 or NP_217373 or NP_215442 or NP_218047 or NP_215201 or NP_218076 or NP_218066 or YP_177905 or NP_215283 or NP_217266 or NP_216518

426. nadp c+tststerone c⇌h c+nadph c+andrstndn c (RE2766C__cytop), EC 1.1.1.64
   tststerone c Tststerone c + nadp c Nicotinamide adenine dinucleotide phosphate <-> h c H+ + nadph c Nicotinamide adenine dinucleotide phosphate - reduced + andrstndn c Androst-4-ene-3,17-dione  (cytosol)
   Genes: NP_216457 or NP_217373 or NP_215201 or NP_218065 or NP_218076 or NP_215283 or NP_214662 or NP_217266 or NP_216518

427. h c+nadph c+3oxdeacp c→nadp c+3hdeacp c (HDER4__cytop)
   h c H+ + nadph c Nicotinamide adenine dinucleotide phosphate - reduced + 3oxdeacp c 3 Oxodecanoyl acyl carrier protein -> nadp c Nicotinamide adenine dinucleotide phosphate + 3hdeacp c 3R 3 Hydroxydecanoyl acyl carrier protein  (cytosol)
   Genes: NP_215279 or NP_217373 or NP_215442 or NP_218047 or NP_215201 or YP_177905 or NP_215283 or NP_216457 or NP_218065 or NP_218076 or NP_218066 or NP_214662 or NP_217266

428. h c+nadph c+q c⇌nadp c+qh2 c (QRr__cytop)
   h c H+ + nadph c Nicotinamide adenine dinucleotide phosphate - reduced + q c Ubiquinone <-> qh2 c Ubiquinol + nadp c Nicotinamide adenine dinucleotide phosphate  (cytosol)
   Genes: NP_218294

429. acald c+h2o c+nadp c→ac c+2.0h c+nadph c (ALDD2y__cytop), EC 1.2.1.5, 1.2.1.4
   acald c Acetaldehyde + nadp c Nicotinamide adenine dinucleotide phosphate + h2o c H2O H2O -> ac c Acetate + 2 h c H+ + nadph c Nicotinamide adenine dinucleotide phosphate - reduced  (cytosol)
   Genes: NP_217373 or NP_215442 or NP_218047 or NP_215283 or NP_216518

430. akg c+2.0h c+24dab c→aspsa c+glu L c (DABAAT__cytop), EC 2.6.1.76
   akg c 2-Oxoglutarate + 2 h c H+ + 24dab c L-2,4-Diaminobutanoate -> glu L c L-Glutamate + aspsa c L-Aspartate 4-semialdehyde  (cytosol)
   Genes: NP_217846

431. hom L c+nadp c⇌aspsa c+h c+nadph c (HSDy__cytop), EC 1.1.1.3
   hom L c L-Homoserine + nadp c Nicotinamide adenine dinucleotide phosphate <-> h c H+ + nadph c Nicotinamide adenine dinucleotide phosphate - reduced + aspsa c L-Aspartate 4-semialdehyde  (cytosol)
   Genes: NP_215810

432. aspsa c+h c+nadh c⇌hom L c+nad c (HSDxi__cytop), EC 1.1.1.3
   h c H+ + nadh c Nicotinamide adenine dinucleotide - reduced + aspsa c L-Aspartate 4-semialdehyde <-> hom L c L-Homoserine + nad c Nicotinamide adenine dinucleotide  (cytosol)
   Genes: NP_215810

433. atp c+hom L c→adp c+h c+phom c (HSK__cytop), EC 2.7.1.39
   hom L c L-Homoserine + atp c ATP C10H12N5O13P3 -> adp c ADP C10H12N5O10P2 + h c H+ + phom c O-Phospho-L-homoserine  (cytosol)
   Genes: NP_215812

434. h2o c+pencil c⇌h c+pencilca c (BLACT__cytop), EC 3.5.2.6
   pencil c Penicillin C9H11N2O4S + h2o c H2O H2O <-> h c H+ + pencilca c Penicilloic acid C9H12N2O5S  (cytosol)
   Genes: NP_216584

435. h c+nadph c+3oxddacp c→nadp c+3hddacp c (HDDR5__cytop)
   h c H+ + nadph c Nicotinamide adenine dinucleotide phosphate - reduced + 3oxddacp c 3 Oxododecanoyl acyl carrier protein -> nadp c Nicotinamide adenine dinucleotide phosphate + 3hddacp c 3 Hydroxydodecanoyl acyl carrier protein  (cytosol)
   Genes: NP_215279 or NP_217373 or NP_215442 or NP_218047 or NP_215201 or YP_177905 or NP_215283 or NP_216457 or NP_218065 or NP_218076 or NP_218066 or NP_214662 or NP_217266

436. h c+nadph c+13m3otdACP c⇌nadp c+13m3htdACP c (13M3OTDAO__cytop)
   h c H+ + nadph c Nicotinamide adenine dinucleotide phosphate - reduced + 13m3otdACP c 13-methyl-3-oxo-tetra-decanoyl-ACP <-> 13m3htdACP c 13-methyl-3-hydroxy-tetra-decanoyl-ACP + nadp c Nicotinamide adenine dinucleotide phosphate  (cytosol)
   Genes: NP_215279 or NP_216457 or NP_217373 or NP_215442 or NP_218047 or NP_215201 or NP_218076 or NP_218066 or YP_177905 or NP_215283 or NP_217266 or NP_216518

437. h c+nadph c+acacacp c⇌nadp c+h3bacp c (ACNP__cytop)
   h c H+ + nadph c Nicotinamide adenine dinucleotide phosphate - reduced + acacacp c Acetoacetyl-[acp] <-> h3bacp c (3R)-3-Hydroxybutanoyl-[acyl-carrier protein] + nadp c Nicotinamide adenine dinucleotide phosphate  (cytosol)
   Genes: NP_217373 or NP_217601 or NP_215442 or NP_218047 or NP_215201 or YP_177905 or NP_215283 or NP_216457 or NP_218065 or NP_218076 or NP_218066 or NP_214662 or NP_217266 or NP_216518

438. h c+nadph c+14m3ohdACP c⇌nadp c+14m3hdACP c (14M3OHO__cytop)
   h c H+ + nadph c Nicotinamide adenine dinucleotide phosphate - reduced + 14m3ohdACP c 14-methyl-3-oxo-hexa-decanoyl-ACP <-> 14m3hdACP c 14-methyl-3-hydroxy-hexa-decanoyl-ACP + nadp c Nicotinamide adenine dinucleotide phosphate  (cytosol)
   Genes: NP_215279 or NP_216457 or NP_217373 or NP_215442 or NP_218047 or NP_215201 or NP_218076 or NP_218066 or YP_177905 or NP_215283 or NP_217266 or NP_216518

439. nadp c+retinol cis 11 c⇌h c+nadph c+retinal 11 cis c (RDH3a__cytop)
   nadp c Nicotinamide adenine dinucleotide phosphate + retinol cis 11 c 11-cis-Retinol <-> h c H+ + nadph c Nicotinamide adenine dinucleotide phosphate - reduced + retinal 11 cis c 11-cis-Retinal  (cytosol)
   Genes: NP_214817 or NP_216381 or NP_215761 or NP_214953 or NP_216779 or NP_214582

440. 2.0h c+prpp c+quln c→co2 c+nicrnt c+ppi c (NNDPR__cytop), EC 2.4.2.19
   2 h c H+ + prpp c 5-Phospho-alpha-D-ribose 1-diphosphate + quln c Quinolinate -> nicrnt c Nicotinate D-ribonucleotide + co2 c CO2 CO2 + ppi c Diphosphate  (cytosol)
   Genes: NP_216112

441. 4.0h c+sufbcd 4fe4s c→4fe4s c+sufbcd c (S4FE4ST_copy1__cytop)
   4 h c H+ + sufbcd 4fe4s c SufBCD with bound [4Fe-4S] cluster -> 4fe4s c [4Fe-4S] iron-sulfur cluster + sufbcd c SufBCD scaffold complex  (cytosol)
   Genes: NP_216720

442. 4fe4s c+2.0amet c+h c+nad c+octapb c→2fe2s c+2.0dad 5 c+2.0fe2 c+lipopb c+2.0met L c+nadh c (LIPOS__cytop)
   4fe4s c [4Fe-4S] iron-sulfur cluster + h c H+ + nad c Nicotinamide adenine dinucleotide + 2 amet c S-Adenosyl-L-methionine + octapb c Octanoate (protein bound) -> 2fe2s c [2Fe-2S] iron-sulfur cluster + nadh c Nicotinamide adenine dinucleotide - reduced + 2 met L c L-Methionine + 2 fe2 c Fe2+ mitochondria + 2 dad 5 c 5'-Deoxyadenosine + lipopb c Lipoate (protein bound)  (cytosol)
   Genes: NP_216734

443. fe2 c+scl c→3.0h c+sheme c (SHCHF__cytop), EC 4.99.1.4
   scl c Sirohydrochlorin + fe2 c Fe2+ mitochondria -> sheme c Siroheme C42H36FeN4O16 + 3 h c H+  (cytosol)
   Genes: NP_215025 or NP_216909

444. h c+ocACP c→ACP c+octapb c (LIPOCT__cytop)
   ocACP c Octanoyl-ACP (n-C8:0ACP) + h c H+ -> ACP c Acyl carrier protein + octapb c Octanoate (protein bound)  (cytosol)
   Genes: NP_216734 or NP_216733

445. 2.0h c+2.0tamocta c+pphthiocerol c→2.0h2o c+ppdima c (PPDIMAS__cytop)
   2 h c H+ + 2 tamocta c Tetra-methyl octacosanoate + pphthiocerol c Phenolphtiocerol -> ppdima c Phenol phthiocerol dimycocerosate (Mtb) + 2 h2o c H2O H2O  (cytosol)
   Genes: (NP_217457 and NP_217455) or NP_217457

446. dtdprmn c+ppdima c→dtdp c+h c+rppdima c (RPPDIMAS__cytop)
   ppdima c Phenol phthiocerol dimycocerosate (Mtb) + dtdprmn c DTDP-L-rhamnose -> h c H+ + dtdp c DTDP C10H13N2O11P2 + rppdima c Rhamnose phenol phthiocerol dimycocerosate (Mtb)  (cytosol)
   Genes: NP_217478

447. 4.0h c+sufbcd 2fe2s c→2fe2s c+sufbcd c (S2FE2ST_copy1__cytop)
   4 h c H+ + sufbcd 2fe2s c SufBCD with bound [2Fe-2S] cluster -> 2fe2s c [2Fe-2S] iron-sulfur cluster + sufbcd c SufBCD scaffold complex  (cytosol)
   Genes: NP_216720

448. h c+nadph c+xoldiolone c→nadp c+xoldioloneh c (AKR1D2__cytop), EC 1.3.99.6
   xoldiolone c 7alpha,12alpha-Dihydroxycholest-4-en-3-one + h c H+ + nadph c Nicotinamide adenine dinucleotide phosphate - reduced -> nadp c Nicotinamide adenine dinucleotide phosphate + xoldioloneh c 7alpha,12alpha-Dihydroxy-5beta-cholestan-3-one  (cytosol)
   Genes: NP_217487

449. h c+nadph c+123oxtACP c⇌nadp c+12m3htdACP c (12M3TDA__cytop)
   h c H+ + nadph c Nicotinamide adenine dinucleotide phosphate - reduced + 123oxtACP c 12-methyl-3-oxo-tetra-decanoyl-ACP <-> nadp c Nicotinamide adenine dinucleotide phosphate + 12m3htdACP c 12-methyl-3-hydroxy-tetra-decanoyl-ACP  (cytosol)
   Genes: NP_215279 or NP_216457 or NP_217373 or NP_215442 or NP_218047 or NP_215201 or NP_218076 or NP_218066 or YP_177905 or NP_215283 or NP_217266 or NP_216518

450. 3otdcoa c+h c+nadph c⇌nadp c+R 3hmrscoa c (RHACOAR140__cytop), EC 1.1.1.36
   h c H+ + nadph c Nicotinamide adenine dinucleotide phosphate - reduced + 3otdcoa c 3-Oxotetradecanoyl-CoA <-> nadp c Nicotinamide adenine dinucleotide phosphate + R 3hmrscoa c (R)-3-hydroxytetradecanoyl-coa  (cytosol)
   Genes: NP_216457 or NP_217373 or NP_218047 or NP_215201 or NP_218076 or NP_218066 or YP_177905 or NP_215283 or NP_214662 or NP_217266 or NP_216518

451. 3hmrscoa c⇌h2o c+td2coa c (RECOAH6__cytop)
   R 3hmrscoa c (R)-3-hydroxytetradecanoyl-coa <-> td2coa c Trans-Tetradec-2-enoyl-CoA + h2o c H2O H2O  (cytosol)
   Genes: NP_214644

452. h c+nadph c+8m3oxACP c⇌nadp c+8m3hnACP c (8M3ONO__cytop)
   h c H+ + nadph c Nicotinamide adenine dinucleotide phosphate - reduced + 8m3oxACP c 8-methyl-3-oxo-nonanoyl-ACP <-> 8m3hnACP c 8-methyl-3-hydroxy-nonanoyl-ACP + nadp c Nicotinamide adenine dinucleotide phosphate  (cytosol)
   Genes: NP_215279 or NP_216457 or NP_217373 or NP_215442 or NP_218047 or NP_215201 or NP_218076 or NP_218066 or YP_177905 or NP_215283 or NP_217266 or NP_216518

453. 2.0nadp c+adfdRD c⇌2.0nadph c+adfdOX c (FRDO2r__cytop), EC 1.18.1.6
   adfdRD c Reduced adrenal ferredoxin + 2 nadp c Nicotinamide adenine dinucleotide phosphate <-> 2 nadph c Nicotinamide adenine dinucleotide phosphate - reduced + adfdOX c Oxidized adrenal ferredoxin  (cytosol)
   Genes: NP_217622 or NP_215401

454. 2.0nad c+adfdRD c⇌2.0nadh c+adfdOX c (FRDO3r__cytop)
   adfdRD c Reduced adrenal ferredoxin + 2 nad c Nicotinamide adenine dinucleotide <-> 2 nadh c Nicotinamide adenine dinucleotide - reduced + adfdOX c Oxidized adrenal ferredoxin  (cytosol)
   Genes: NP_217622 or NP_215401

455. 2.0h2o c+adfdOX c+2.0co c→2.0co2 c+2.0h c+adfdRD c (CODH3__cytop)
   2 co c Carbon monoxide + adfdOX c Oxidized adrenal ferredoxin + 2 h2o c H2O H2O -> 2 h c H+ + adfdRD c Reduced adrenal ferredoxin + 2 co2 c CO2 CO2  (cytosol)
   Genes: NP_214889 and NP_214887 and NP_214888

456. h c+nadph c+pchlld exc c→nadp c+chlld c (LPOR__cytop)
   h c H+ + nadph c Nicotinamide adenine dinucleotide phosphate - reduced + pchlld exc c Excited protochlorophyllide -> nadp c Nicotinamide adenine dinucleotide phosphate + chlld c Chlorophyllide a  (cytosol)
   Genes: NP_214817 or NP_214953 or NP_216779 or NP_214582

457. h c+nadph c+4m3opACP c⇌nadp c+4m3hpAPC c (4M3OPAO__cytop)
   h c H+ + nadph c Nicotinamide adenine dinucleotide phosphate - reduced + 4m3opACP c 4-methyl-3-oxo-pentanoyl-ACP <-> nadp c Nicotinamide adenine dinucleotide phosphate + 4m3hpAPC c 4-methyl-3-hydroxy-pentanoyl-ACP  (cytosol)
   Genes: NP_215279 or NP_216457 or NP_217373 or NP_215442 or NP_218047 or NP_215201 or NP_218076 or NP_218066 or YP_177905 or NP_215283 or NP_217266 or NP_216518

458. nadp c+xol7ah2 c⇌h c+nadph c+xol7ah c (r0747__cytop)
   xol7ah2 c 3alpha,7alpha-Dihydroxy-5beta-cholestane + nadp c Nicotinamide adenine dinucleotide phosphate <-> h c H+ + nadph c Nicotinamide adenine dinucleotide phosphate - reduced + xol7ah c 7alpha-Hydroxy-5beta-cholestan-3-one  (cytosol)
   Genes: NP_217487

459. h c+h2o c+met L ala L c⇌ala L c+met L c (AMPEP14__cytop)
   h c H+ + met L ala L c Met L ala L C8H16N2O3S + h2o c H2O H2O <-> met L c L-Methionine + ala L c L-Alanine  (cytosol)
   Genes: NP_217051

460. h2o c+ala L thr L c⇌ala L c+thr L c (AMPEP2__cytop)
   ala L thr L c Ala-L-Thr-L + h2o c H2O H2O <-> thr L c L-Threonine + ala L c L-Alanine  (cytosol)
   Genes: NP_217051

461. ala L c+mmtsa c⇌pyr c+aibut c (OOAP__cytop)
   mmtsa c (S)-Methylmalonate semialdehyde + ala L c L-Alanine <-> aibut c L-3-Aminoisobutanoate + pyr c Pyruvate  (cytosol)
   Genes: NP_217846

462. atp c+hco3 c+pyr c→adp c+h c+oaa c+pi c (PC__cytop), EC 6.4.1.1
   pyr c Pyruvate + atp c ATP C10H12N5O13P3 + hco3 c Bicarbonate -> pi c Phosphate + adp c ADP C10H12N5O10P2 + h c H+ + oaa c Oxaloacetate  (cytosol)
   Genes: NP_217483 or NP_217213

463. 14.0h c+2.0malcoa c+2.0mmcoa S c+10.0nadph c+phdcaACP c→2.0co2 c+4.0coa c+5.0h2o c+10.0nadp c+prepphthACP c (PREPTHS2__cytop)
   14 h c H+ + 10 nadph c Nicotinamide adenine dinucleotide phosphate - reduced + 2 mmcoa S c (S)-Methylmalonyl-CoA + phdcaACP c Phenol palmitic acid ACP + 2 malcoa c Malonyl CoA C24H33N7O19P3S -> 2 co2 c CO2 CO2 + 10 nadp c Nicotinamide adenine dinucleotide phosphate + prepphthACP c Phenolic phthiocerol precursor bound ACP + 5 h2o c H2O H2O + 4 coa c Coenzyme A  (cytosol)
   Genes: (NP_217448 and NP_217449 and NP_217450 and NP_217451 and NP_217447) or NP_217448 or NP_217449 or NP_217450 or NP_217451 or NP_217447

464. atp c+8.0coa c+7.0fad c+7.0h2o c+hdca c+7.0nad c→8.0accoa c+amp c+7.0fadh2 c+7.0h c+7.0nadh c+ppi c (FAO2__cytop)
   7 fad c Flavin adenine dinucleotide oxidized + hdca c Hexadecanoate (n-C16:0) + 7 nad c Nicotinamide adenine dinucleotide + atp c ATP C10H12N5O13P3 + 7 h2o c H2O H2O + 8 coa c Coenzyme A -> amp c AMP C10H12N5O7P + 8 accoa c Acetyl-CoA + 7 h c H+ + 7 nadh c Nicotinamide adenine dinucleotide - reduced + ppi c Diphosphate + 7 fadh2 c Flavin adenine dinucleotide reduced  (cytosol)
   Genes: NP_214982 and NP_215374 and NP_215375 and NP_215839

465. lac D c+nad c⇌h c+nadh c+pyr c (LDH_D__cytop), EC 1.1.1.28
   nad c Nicotinamide adenine dinucleotide + lac D c D-Lactate <-> h c H+ + nadh c Nicotinamide adenine dinucleotide - reduced + pyr c Pyruvate  (cytosol)
   Genes: NP_216767 or NP_214675

466. nad c+btd RR c⇌h c+nadh c+actn R c (BTDD_RR__cytop), EC 1.1.1.4
   nad c Nicotinamide adenine dinucleotide + btd_RR_c_ R R 2 3 Butanediol C4H10O2 <-> actn R c R Acetoin C4H8O2 + h c H+ + nadh c Nicotinamide adenine dinucleotide - reduced  (cytosol)
   Genes: NP_217373 or NP_218243 or NP_215442 or NP_218047 or NP_215201 or YP_177905 or NP_215283 or NP_217573 or NP_216457 or NP_218065 or NP_218076 or NP_217266 or NP_216518

467. nad c+actn R c→h c+nadh c+diact c (ACTD__cytop), EC 1.1.1.303
   actn R c R Acetoin C4H8O2 + nad c Nicotinamide adenine dinucleotide -> diact_c_Diacetyl C4H6O2 + h c H+ + nadh c Nicotinamide adenine dinucleotide - reduced  (cytosol)
   Genes: NP_217373 or NP_217601 or NP_215442 or NP_218047 or NP_215201 or YP_177905 or NP_215283 or NP_216457 or NP_218065 or NP_218076 or NP_215761 or NP_217266 or NP_216518

468. nadh c+diact c→nad c+actn S c (SAOR__cytop)
   diact_c_Diacetyl C4H6O2 + nadh c Nicotinamide adenine dinucleotide - reduced -> actn S c S-acetoin + nad c Nicotinamide adenine dinucleotide  (cytosol)
   Genes: NP_217373 or NP_217601 or NP_215442 or NP_218047 or NP_215201 or YP_177905 or NP_215283 or NP_216457 or NP_218065 or NP_218076 or NP_218066 or NP_214662 or NP_217266 or NP_216518

469. h2o c+nad c⇌amp c+nmn c (NADDPp_1__cytop)
   nad c Nicotinamide adenine dinucleotide + h2o c H2O H2O <-> amp c AMP C10H12N5O7P + nmn c NMN C11H14N2O8P  (cytosol)
   Genes: NP_217530

470. h2o c+nmn c→nh4 c+nicrnt c (NMNDA__cytop), EC 3.5.1.42
   nmn c NMN C11H14N2O8P + h2o c H2O H2O -> nicrnt c Nicotinate D-ribonucleotide + nh4 c Ammonium  (cytosol)
   Genes: NP_216417

471. 2.0h2o c+nh4 c+0.5o2 c+pydx c⇌2.0h2o2 c+pydam c (PYDXO__cytop), EC 1.4.3.5
   pydx c Pyridoxal + 2 h2o c H2O H2O + nh4 c Ammonium + 0.5 o2 c O2 O2 <-> 2 h2o2 c Hydrogen peroxide + pydam c Pyridoxamine  (cytosol)
   Genes: NP_217123

472. 2.0h2o2 c→2.0h2o c+o2 c (CAT__cytop), EC 1.11.1.6, 1.11.1.21
   2 h2o2 c Hydrogen peroxide -> 2 h2o c H2O H2O + o2 c O2 O2  (cytosol)
   Genes: NP_216424

473. h2o2 c+plrxrd c→2.0h2o c+plrxox c (PLRX__cytop)
   plrxrd c Plasmoredoxin,reduced + h2o2 c Hydrogen peroxide -> plrxox c Plasmoredoxin,oxidized + 2 h2o c H2O H2O  (cytosol)
   Genes: NP_216944

474. h2o2 c+meoh c→fald c+2.0h2o c (PRDX__cytop), EC 1.11.1.6, 1.11.1.21, 1.11.1.7
   h2o2 c Hydrogen peroxide + meoh c Methanol -> fald c Formaldehyde + 2 h2o c H2O H2O  (cytosol)
   Genes: NP_216424

475. grxrd c+h2o2 c→grxox c+2.0h2o c (GRX__cytop)
   h2o2 c Hydrogen peroxide + grxrd c Glutaredoxin (reduced) -> grxox c Glutaredoxin (oxidized) + 2 h2o c H2O H2O  (cytosol)
   Genes: NP_216944

476. o2 c+Dara14lac c⇌h2o2 c+ertascb D c (ARAB14LO__cytop), EC 1.1.3.37
   Dara14lac c D Arabinono 1 4 lactone C5H8O5 + o2 c O2 O2 <-> h2o2 c Hydrogen peroxide + ertascb D c D erythro Ascorbate C5H6O5  (cytosol)
   Genes: NP_216287

477. o2 c+pydxn c⇌h2o2 c+pydx c (PYDXNO__cytop), EC 1.4.3.5, 1.1.3.12
   pydxn c Pyridoxine + o2 c O2 O2 <-> h2o2 c Hydrogen peroxide + pydx c Pyridoxal  (cytosol)
   Genes: NP_215211 or NP_215795 or NP_217123

478. o2 c+pdx5p c⇌h2o2 c+pydx5p c (PDX5POi__cytop), EC 1.4.3.5
   pdx5p c Pyridoxine 5'-phosphate + o2 c O2 O2 <-> h2o2 c Hydrogen peroxide + pydx5p c Pyridoxal 5'-phosphate  (cytosol)
   Genes: NP_217123

479. h2o2 c+trdrd c→2.0h2o c+trdox c (THIORDXi__cytop), EC 1.11.1.16, 1.11.1.15
   h2o2 c Hydrogen peroxide + trdrd c Reduced thioredoxin -> trdox c Oxidized thioredoxin + 2 h2o c H2O H2O  (cytosol)
   Genes: NP_217037 and NP_218431

480. h c+nadph c+trdox c→nadp c+trdrd c (TRDR__cytop), EC 1.6.4.5, 1.8.1.9
   h c H+ + nadph c Nicotinamide adenine dinucleotide phosphate - reduced + trdox c Oxidized thioredoxin -> nadp c Nicotinamide adenine dinucleotide phosphate + trdrd c Reduced thioredoxin  (cytosol)
   Genes: NP_218431 or NP_218430

481. h c+nadph c+3opdecacoa c⇌nadp c+R 3hpdecacoa c (RHACOARP100__cytop)
   h c H+ + nadph c Nicotinamide adenine dinucleotide phosphate - reduced + 3opdecacoa c 3 Oxophenyldecanoyl CoA <-> nadp c Nicotinamide adenine dinucleotide phosphate + R 3hpdecacoa c 3 Hydroxyphenyldecanoyl CoA  (cytosol)
   Genes: NP_216457 or NP_217373 or NP_218047 or NP_215201 or NP_218076 or NP_218066 or YP_177905 or NP_215283 or NP_214662 or NP_217266 or NP_216518

482. 3hpdecacoa c⇌h2o c+pdca2coa c (RECOAH11__cytop)
   R 3hpdecacoa c 3 Hydroxyphenyldecanoyl CoA <-> pdca2coa c Phenyl deca 2 enoyl CoA + h2o c H2O H2O  (cytosol)
   Genes: NP_214644

483. 3oocoa c+h c+nadph c⇌nadp c+R 3hocoa c (RHACOAR80__cytop), EC 1.1.1.36
   h c H+ + nadph c Nicotinamide adenine dinucleotide phosphate - reduced + 3oocoa c 3-Oxooctanoyl-CoA <-> nadp c Nicotinamide adenine dinucleotide phosphate + R 3hocoa c (R)-Hydroxyoctanoyl-CoA  (cytosol)
   Genes: NP_216457 or NP_217373 or NP_218047 or NP_215201 or NP_218076 or NP_218066 or YP_177905 or NP_215283 or NP_214662 or NP_217266 or NP_216518

484. 3hocoa c⇌h2o c+oc2coa c (RECOAH3__cytop)
   R 3hocoa c (R)-Hydroxyoctanoyl-CoA <-> oc2coa c Trans-Oct-2-enoyl-CoA + h2o c H2O H2O  (cytosol)
   Genes: NP_214644